# Biosynthesis of secondary metabolites - Ovis aries (sheep) (part 3 of 3)
KEGG pathway oas01110
Organism: Ovis aries (sheep) (Eukaryotes > Animals > Mammals > Artiodactyla)
Derived from the reference map by orthology, which does not show that the pathway is active here.

## Further reactions
L-2-Aminoadipate 6-semialdehyde <=> N6-(L-1,3-Dicarboxypropyl)-L-lysine. N6-(L-1,3-Dicarboxypropyl)-L-lysine + NAD+ + H2O <=> L-Glutamate + L-2-Aminoadipate 6-semialdehyde + NADH + H+ (R02313, EC 1.5.1.9). Catalysed by alpha-aminoadipic semialdehyde synthase: AASS (101103973).
N6-(L-1,3-Dicarboxypropyl)-L-lysine <=> L-Lysine. N6-(L-1,3-Dicarboxypropyl)-L-lysine + NADP+ + H2O <=> L-Lysine + 2-Oxoglutarate + NADPH + H+ (R00716, EC 1.5.1.8). Catalysed by alpha-aminoadipic semialdehyde synthase: AASS.
L-2-Aminoadipate <=> L-2-Aminoadipate 6-semialdehyde. L-2-Aminoadipate 6-semialdehyde + NAD+ + H2O <=> L-2-Aminoadipate + NADH + H+ (R03102, EC 1.2.1.31). Catalysed by aldehyde dehydrogenase family 7 member A1: ALDH7A1.
L-2-Aminoadipate <=> L-2-Aminoadipate 6-semialdehyde. L-2-Aminoadipate 6-semialdehyde + NADP+ + H2O <=> L-2-Aminoadipate + NADPH + H+ (R03103, EC 1.2.1.31). Catalysed by aldehyde dehydrogenase family 7 member A1: ALDH7A1.
Cephalosporin C <=> (7R)-7-(5-Carboxy-5-oxopentanoyl)aminocephalosporinate. Cephalosporin C + H2O + Oxygen <=> (7R)-7-(5-Carboxy-5-oxopentanoyl)aminocephalosporinate + Ammonia + Hydrogen peroxide (R07400, EC 1.4.3.3). Catalysed by D-amino-acid oxidase: DAO (101115829).
S-Adenosyl-L-methionine <=> S-Adenosylmethioninamine. S-Adenosyl-L-methionine + H+ <=> S-Adenosylmethioninamine + CO2 (R00178, EC 4.1.1.50). Catalysed by S-adenosylmethionine decarboxylase: AMD1 (101110851).
L-Arginine <=> Urea + L-Ornithine. L-Arginine + H2O <=> L-Ornithine + Urea (R00551, EC 3.5.3.1). Catalysed by arginase: ARG1 (101122363), ARG2 (780468).
L-Arginine <=> L-Citrulline. 2 L-Arginine + 4 Oxygen + 3 NADPH + 3 H+ <=> 2 Nitric oxide + 2 L-Citrulline + 3 NADP+ + 4 H2O (R00557, EC 1.14.13.39). Catalysed by nitric-oxide synthase, brain: NOS1 (443533); nitric-oxide synthase, inducible: NOS2 (443078); nitric-oxide synthase, endothelial: NOS3 (443077).
L-Arginine <=> Agmatine. L-Arginine <=> Agmatine + CO2 (R00566, EC 4.1.1.19). Catalysed by arginine decarboxylase: AZIN2 (101110393).
Propanoyl-CoA <=> (S)-Methylmalonyl-CoA. ATP + Propanoyl-CoA + HCO3- <=> ADP + Orthophosphate + (S)-Methylmalonyl-CoA (R01859, EC 6.4.1.3). Catalysed by propionyl-CoA carboxylase alpha subunit: PCCA (101112991); propionyl-CoA carboxylase beta subunit: PCCB (101113555).
Isocitrate <=> 2-Oxoglutarate. Isocitrate + NAD+ <=> 2-Oxoglutarate + CO2 + NADH + H+ (R00709, EC 1.1.1.41). Catalysed by isocitrate dehydrogenase (NAD+): IDH3B (101104080), IDH3G (101110910), IDH3A (101120868).
Isocitrate <=> Oxalosuccinate. Isocitrate + NADP+ <=> Oxalosuccinate + NADPH + H+ (R01899, EC 1.1.1.42). Catalysed by isocitrate dehydrogenase: IDH2 (101102843), IDH1 (443257).
Oxalosuccinate <=> 2-Oxoglutarate. Oxalosuccinate <=> 2-Oxoglutarate + CO2 (R00268, EC 1.1.1.42). Catalysed by isocitrate dehydrogenase: IDH2, IDH1.
(S)-Malate <=> Fumarate. (S)-Malate <=> Fumarate + H2O (R01082, EC 4.2.1.2). Catalysed by fumarate hydratase, class II: FH (100302102).
D-Glucose 1-phosphate <=> alpha-D-Glucose 6-phosphate (R00959, EC 5.4.2.2). Catalysed by phosphoglucomutase: PGM1 (101109225); phosphoglucomutase / phosphopentomutase: PGM2 (101111285).
alpha-D-Glucose 6-phosphate <=> beta-D-Glucose 6-phosphate (R02739, EC 5.3.1.9). Catalysed by glucose-6-phosphate isomerase: GPI (101112413).
beta-D-Glucose 6-phosphate <=> D-Glucono-1,5-lactone 6-phosphate. beta-D-Glucose 6-phosphate + NADP+ <=> D-Glucono-1,5-lactone 6-phosphate + NADPH + H+ (R02736, EC 1.1.1.363, 1.1.1.49). Catalysed by glucose-6-phosphate 1-dehydrogenase: G6PD (443211); hexose-6-phosphate dehydrogenase: H6PD (101114124).
D-Glucono-1,5-lactone 6-phosphate <=> 6-Phospho-D-gluconate. D-Glucono-1,5-lactone 6-phosphate + H2O <=> 6-Phospho-D-gluconate (R02035, EC 3.1.1.31). Catalysed by 6-phosphogluconolactonase: PGLS (101111093); hexose-6-phosphate dehydrogenase: H6PD.
6-Phospho-D-gluconate <=> D-Ribulose 5-phosphate. 6-Phospho-D-gluconate + NADP+ <=> D-Ribulose 5-phosphate + CO2 + NADPH + H+ (R01528, EC 1.1.1.44). Catalysed by 6-phosphogluconate dehydrogenase: PGD (443541).
6-Phospho-D-gluconate <=> D-Ribulose 5-phosphate. 6-Phospho-D-gluconate + NAD+ <=> D-Ribulose 5-phosphate + CO2 + NADH + H+ (R10221, EC 1.1.1.343). Catalysed by 6-phosphogluconate dehydrogenase: PGD.
beta-D-Glucose 6-phosphate <=> D-Glucono-1,5-lactone 6-phosphate. beta-D-Glucose 6-phosphate + NAD+ <=> D-Glucono-1,5-lactone 6-phosphate + NADH + H+ (R10907, EC 1.1.1.363). Catalysed by glucose-6-phosphate 1-dehydrogenase: G6PD.
alpha-D-Glucose 6-phosphate <=> beta-D-Fructose 6-phosphate (R02740, EC 5.3.1.9). Catalysed by glucose-6-phosphate isomerase: GPI.
alpha-D-Glucose 6-phosphate <=> D-Fructose 6-phosphate (R13199, EC 5.3.1.9). Catalysed by glucose-6-phosphate isomerase: GPI.
D-Glucose 1-phosphate <=> D-Glucose 6-phosphate (R08639, EC 5.4.2.2). Catalysed by phosphoglucomutase: PGM1.
D-Glucose 6-phosphate <=> D-Glucose. ATP + D-Glucose <=> ADP + D-Glucose 6-phosphate (R00299, EC 2.7.1.1, 2.7.1.2). Catalysed by hexokinase: HK1 (100036759), HK2 (101107690), HKDC1 (101107841), HK3 (101119209); glucokinase: GCK (101117412).
D-Glucono-1,5-lactone <=> D-Gluconic acid. D-Glucono-1,5-lactone + H2O <=> D-Gluconic acid (R01519, EC 3.1.1.17). Catalysed by gluconolactonase: RGN (100171395).
D-Gluconic acid <=> 6-Phospho-D-gluconate. ATP + D-Gluconic acid <=> ADP + 6-Phospho-D-gluconate (R01737, EC 2.7.1.12). Catalysed by gluconokinase: IDNK (101115944).
D-Glucose 6-phosphate <=> D-Glucose. D-Glucose 6-phosphate + H2O <=> D-Glucose + Orthophosphate (R00303, EC 3.1.3.9). Catalysed by glucose-6-phosphatase: G6PC1 (100037689), G6PC3 (101113421), G6PC2 (101121493).
D-Glucose 6-phosphate <=> D-Fructose 6-phosphate (R00771, EC 5.3.1.9). Catalysed by glucose-6-phosphate isomerase: GPI.
D-Glucose 6-phosphate <=> 1D-myo-Inositol 3-phosphate (R07324, EC 5.5.1.4). Catalysed by myo-inositol-1-phosphate synthase: ISYNA1 (101109704).
1D-myo-Inositol 3-phosphate <=> myo-Inositol. 1D-myo-Inositol 3-phosphate + H2O <=> myo-Inositol + Orthophosphate (R01187, EC 3.1.3.25). Catalysed by myo-inositol-1(or 4)-monophosphatase: IMPA2 (101105968), IMPA1 (101119912).
Starch <=> D-Glucose 1-phosphate. Starch + Orthophosphate <=> Amylose + D-Glucose 1-phosphate (R02111, EC 2.4.1.1). Catalysed by glycogen phosphorylase: PYGM (442998), PYGL (554320), PYGB (554325); glycogen debranching enzyme: AGL (101111501).
Starch <=> Maltose + Dextrin. Starch <=> Dextrin + Maltose (R02112, EC 3.2.1.1). Catalysed by alpha-amylase: AMY2B (101118831).
Maltodextrin <=> Maltose. Maltodextrin + H2O <=> Maltose (R11262, EC 3.2.1.1). Catalysed by alpha-amylase: AMY2B.
alpha,alpha-Trehalose <=> D-Glucose. alpha,alpha-Trehalose + H2O <=> 2 D-Glucose (R00010, EC 3.2.1.28). Catalysed by alpha,alpha-trehalase: TREH (101103668).
Succinate <=> Succinyl-CoA. GTP + Succinate + CoA <=> GDP + Orthophosphate + Succinyl-CoA (R00432, EC 6.2.1.4). Catalysed by succinyl-CoA synthetase alpha subunit: SUCLG1 (101122512); succinyl-CoA synthetase beta subunit: SUCLA2 (101113602), SUCLG2 (101117623), 114118746.
Succinate <=> Succinyl-CoA. ITP + Succinate + CoA <=> IDP + Orthophosphate + Succinyl-CoA (R00727, EC 6.2.1.4). Catalysed by succinyl-CoA synthetase alpha subunit: SUCLG1; succinyl-CoA synthetase beta subunit: SUCLA2, SUCLG2, 114118746.
Succinate <=> Fumarate. Quinone + Succinate <=> Hydroquinone + Fumarate (R02164, EC 1.3.5.1). Catalysed by succinate dehydrogenase (ubiquinone) flavoprotein subunit: SDHA (100036762); succinate dehydrogenase (ubiquinone) iron-sulfur subunit: SDHB (101108729); succinate dehydrogenase (ubiquinone) cytochrome b560 subunit: SDHC (101105616); succinate dehydrogenase (ubiquinone) membrane anchor subunit: SDHD (101111485), 780442, 780772.
L-Threonine <=> Glycine. L-Threonine <=> Glycine + Acetaldehyde (R00751, EC 4.1.2.48). Catalysed by threonine aldolase: 101113775.
L-Threonine <=> 2-Oxobutanoate. L-Threonine <=> 2-Oxobutanoate + Ammonia (R00996, EC 4.3.1.19). Catalysed by L-serine/L-threonine ammonia-lyase: SDSL, SDS.
Fe-coproporphyrin III <=> Coproporphyrin III. Fe-coproporphyrin III + 2 H+ <=> Coproporphyrin III + Fe2+ (R11329, EC 4.99.1.9). Catalysed by protoporphyrin/coproporphyrin ferrochelatase: FECH.
Aminofructose 6-phosphate <=> Iminoerythrose 4-phosphate. Aminofructose 6-phosphate + D-Ribose 5-phosphate <=> Iminoerythrose 4-phosphate + Sedoheptulose 7-phosphate (R06590, EC 2.2.1.1). Catalysed by transketolase: TKTL2, TKT, TKTL1.
Cadaverine <=> 5-Aminopentanal. Cadaverine + H2O + Oxygen <=> 5-Aminopentanal + Ammonia + Hydrogen peroxide (R06740, EC 1.4.3.21). Catalysed by primary-amine oxidase: AOC2, AOC3, 101112584, 101112834, 101113086.
AMP <=> ADP. ADP + H2O <=> AMP + Orthophosphate (R00122, EC 3.6.1.5). Catalysed by apyrase: 101107489, ENTPD3, ENTPD8.
AMP <=> ADP. ATP + AMP <=> 2 ADP (R00127, EC 2.7.4.3). Catalysed by adenylate kinase: AK1 (100302085), AK4 (101103031), AK2 (101110653), AK8 (101113475), AK7 (101121552), AK5 (101121984); adenylate kinase: AK6 (102238525); adenylate/nucleoside-diphosphate kinase: AK9.
AMP <=> IMP. AMP + H2O <=> IMP + Ammonia (R00181, EC 3.5.4.6). Catalysed by AMP deaminase: AMPD1 (101102023), AMPD3 (101103503), AMPD2 (101107149).
IMP <=> 1-(5'-Phosphoribosyl)-5-formamido-4-imidazolecarboxamide. IMP + H2O <=> 1-(5'-Phosphoribosyl)-5-formamido-4-imidazolecarboxamide (R01127, EC 3.5.4.10). Catalysed by phosphoribosylaminoimidazolecarboxamide formyltransferase / IMP cyclohydrolase: ATIC (101105137).
IMP <=> Xanthosine 5'-phosphate. IMP + NAD+ + H2O <=> Xanthosine 5'-phosphate + NADH + H+ (R01130, EC 1.1.1.205). Catalysed by IMP dehydrogenase: IMPDH1 (101104144), IMPDH2 (101107823).
Xanthosine 5'-phosphate <=> Xanthine. Xanthosine 5'-phosphate + Diphosphate <=> Xanthine + 5-Phospho-alpha-D-ribose 1-diphosphate (R02142, EC 2.4.2.8). Catalysed by hypoxanthine phosphoribosyltransferase: HPRT1 (100188975), 101109657.
Xanthosine 5'-phosphate <=> Xanthosine. Xanthosine 5'-phosphate + H2O <=> Xanthosine + Orthophosphate (R02719, EC 3.1.3.5). Catalysed by 5'-nucleotidase: NT5C1B (101102216), NT5DC4 (101106763), NT5C2 (101110104), NT5M (101113423), NT5C1A (101119593), NT5C (101121951); 5'-nucleotidase: NT5E (101116406).
Xanthosine <=> Xanthine. Xanthosine + Orthophosphate <=> Xanthine + alpha-D-Ribose 1-phosphate (R02297, EC 2.4.2.1). Catalysed by purine-nucleoside phosphorylase: 101105064, 114114873.
AMP <=> ADP. Nucleoside triphosphate + AMP <=> NDP + ADP (R00333, EC 2.7.4.10). Catalysed by nucleoside-triphosphate--adenylate kinase: AK3 (101113201).
L-Asparagine <=> L-Aspartate. L-Asparagine + H2O <=> L-Aspartate + Ammonia (R00485, EC 3.5.1.1). Catalysed by L-asparaginase / beta-aspartyl-peptidase: ASRGL1 (100135685).
Sulfate <=> Adenylyl sulfate. ATP + Sulfate <=> Diphosphate + Adenylyl sulfate (R00529, EC 2.7.7.4). Catalysed by 3'-phosphoadenosine 5'-phosphosulfate synthase: PAPSS2 (101122238), PAPSS1 (101123377).
L-Asparagine <=> L-Aspartate. ATP + L-Aspartate + L-Glutamine + H2O <=> AMP + Diphosphate + L-Asparagine + L-Glutamate (R00578, EC 6.3.5.4). Catalysed by asparagine synthase (glutamine-hydrolysing): ASNS (101120073).
N-Acetylornithine <=> L-Ornithine. N-Acetylornithine + H2O <=> Acetate + L-Ornithine (R00669, EC 3.5.1.14). Catalysed by aminoacylase: ACY1 (101113801).
(S)-Lactate <=> Pyruvate. (S)-Lactate + NAD+ <=> Pyruvate + NADH + H+ (R00703, EC 1.1.1.27). Catalysed by L-lactate dehydrogenase: LDHAL6B (101107202), LDHB (101118261), 101118315, 114118359, LDHA (443089).
Ethanol <=> Acetaldehyde. Ethanol + NADP+ <=> Acetaldehyde + NADPH + H+ (R00746, EC 1.1.1.2). Catalysed by alcohol dehydrogenase (NADP+): AKR1A1 (101121637).
Ethanol <=> Acetaldehyde. Ethanol + NAD+ <=> Acetaldehyde + NADH + H+ (R00754, EC 1.1.1.1). Catalysed by S-(hydroxymethyl)glutathione dehydrogenase / alcohol dehydrogenase: 101112223; alcohol dehydrogenase 1/7: 101111713, 101111965; alcohol dehydrogenase 6: 114115282, 114115283.
5-Phosphoribosylamine <=> 5-Phospho-alpha-D-ribose 1-diphosphate. 5-Phosphoribosylamine + Diphosphate + L-Glutamate <=> L-Glutamine + 5-Phospho-alpha-D-ribose 1-diphosphate + H2O (R01072, EC 2.4.2.14). Catalysed by amidophosphoribosyltransferase: PPAT (101109095), 114110625.
L-Leucine <=> 4-Methyl-2-oxopentanoate. L-Leucine + 2-Oxoglutarate <=> 4-Methyl-2-oxopentanoate + L-Glutamate (R01090, EC 2.6.1.42). Catalysed by branched-chain amino acid aminotransferase: BCAT2, BCAT1.
Butanoyl-CoA <=> Crotonoyl-CoA. Butanoyl-CoA + FAD <=> FADH2 + Crotonoyl-CoA (R01175, EC 1.3.3.6, 1.3.8.1, 1.3.8.7). Catalysed by acyl-CoA oxidase: ACOX1, ACOX3; butyryl-CoA dehydrogenase: ACADS (101119850); acyl-CoA dehydrogenase: ACADM (114116805); short-chain 2-methylacyl-CoA dehydrogenase: ACADSB (101102606).
alpha-D-Glucose <=> beta-D-Glucose (R01602, EC 5.1.3.3). Catalysed by aldose 1-epimerase: GALM (101119196).
beta-D-Glucose <=> beta-D-Glucose 6-phosphate. ATP + beta-D-Glucose <=> ADP + beta-D-Glucose 6-phosphate (R01600, EC 2.7.1.1, 2.7.1.2). Catalysed by hexokinase: HK1, HK2, HKDC1, HK3; glucokinase: GCK.
beta-D-Glucose <=> beta-D-Glucose 6-phosphate. beta-D-Glucose + ADP <=> beta-D-Glucose 6-phosphate + AMP (R09086, EC 2.7.1.147). Catalysed by ADP-dependent glucokinase: ADPGK (101116836).
alpha-D-Glucose <=> alpha-D-Glucose 6-phosphate. ATP + alpha-D-Glucose <=> ADP + alpha-D-Glucose 6-phosphate (R01786, EC 2.7.1.1, 2.7.1.2). Catalysed by hexokinase: HK1, HK2, HKDC1, HK3; glucokinase: GCK.
(S)-3-Hydroxybutanoyl-CoA <=> Acetoacetyl-CoA. (S)-3-Hydroxybutanoyl-CoA + NAD+ <=> Acetoacetyl-CoA + NADH + H+ (R01975, EC 1.1.1.35). Catalysed by 3-hydroxyacyl-CoA dehydrogenase: HADH (101122862); enoyl-CoA hydratase / 3-hydroxyacyl-CoA dehydrogenase / 3,2-trans-enoyl-CoA isomerase: EHHADH (101117635).
2-Hexaprenyl-3-methyl-5-hydroxy-6-methoxy-1,4-benzoquinone <=> Ubiquinone-6. 2-Hexaprenyl-3-methyl-5-hydroxy-6-methoxy-1,4-benzoquinone + S-Adenosyl-L-methionine <=> Ubiquinone-6 + S-Adenosyl-L-homocysteine (R02175, EC 2.1.1.64). Catalysed by polyprenyldihydroxybenzoate methyltransferase / 3-demethylubiquinol 3-O-methyltransferase: COQ3.
Bilirubin <=> Bilirubin beta-diglucuronide. 2 UDP-glucuronate + Bilirubin <=> 2 UDP + Bilirubin beta-diglucuronide (R02389, EC 2.4.1.17). Catalysed by glucuronosyltransferase: UGT1A6 (100534643), UGT1A1 (100534644), UGT1A3 (100534645), UGT1A4 (100534646), UGT2B7 (100534650), 101116729, 101117163, 101117764, 101118189, 101118447, 101119393, 101119640, 101122788, 101123042, 114112219, 114115345, 121816013, UGT1A9 (442993).
Bilirubin beta-diglucuronide <=> D-Urobilinogen. Bilirubin beta-diglucuronide + 2 H2O + 3 Reduced acceptor <=> D-Urobilinogen + 2 D-Glucuronate + 3 Acceptor (R04979, EC 3.2.1.31). Catalysed by beta-glucuronidase: GUSB (101108802), 105605805.
Bilirubin <=> Biliverdin. Bilirubin + NAD+ <=> Biliverdin + NADH + H+ (R02391, EC 1.3.1.24). Catalysed by biliverdin reductase: BLVRA (101118353); biliverdin reductase / flavin reductase: BLVRB (101119750).
Bilirubin <=> Biliverdin. Bilirubin + NADP+ <=> Biliverdin + NADPH + H+ (R02393, EC 1.3.1.24). Catalysed by biliverdin reductase: BLVRA; biliverdin reductase / flavin reductase: BLVRB.
Prunasin <=> Mandelonitrile. Prunasin + H2O <=> Mandelonitrile + D-Glucose (R02558, EC 3.2.1.21). Catalysed by beta-glucosidase: 101103396.
Long-chain acyl-CoA <=> Long-chain fatty acid. Long-chain acyl-CoA + H2O <=> Long-chain fatty acid + CoA (R09450, EC 3.1.2.2). Catalysed by acyl-coenzyme A thioesterase 1/2/4: 101103726, 101104407, 101104669, 106990150; acyl-coenzyme A thioesterase THEM4: THEM4 (101119606); acyl-coenzyme A thioesterase 7: ACOT7 (101121789); acyl-coenzyme A thioesterase THEM5: 101113538, THEM5 (101119950).
Long-chain acyl-CoA <=> Long-chain alcohol. Long-chain acyl-CoA + 2 NADPH + 2 H+ <=> Long-chain alcohol + 2 NADP+ + CoA (R10104, EC 1.2.1.84). Catalysed by alcohol-forming fatty acyl-CoA reductase: FAR2 (101109003), FAR1 (101119501).
Prunasin <=> Amygdalin. Prunasin + D-Glucose <=> Amygdalin + H2O (R02985, EC 3.2.1.21). Catalysed by beta-glucosidase: 101103396.
(S)-3-Hydroxybutanoyl-CoA <=> Crotonoyl-CoA. (S)-3-Hydroxybutanoyl-CoA <=> Crotonoyl-CoA + H2O (R03026, EC 4.2.1.17). Catalysed by enoyl-CoA hydratase: ECHS1 (101112867); enoyl-CoA hydratase / 3-hydroxyacyl-CoA dehydrogenase / 3,2-trans-enoyl-CoA isomerase: EHHADH; enoyl-CoA hydratase / long-chain 3-hydroxyacyl-CoA dehydrogenase: HADHA (100192316).
(S)-2-Methylbutanoyl-CoA <=> 2-Methylbut-2-enoyl-CoA. (S)-2-Methylbutanoyl-CoA + Acceptor <=> 2-Methylbut-2-enoyl-CoA + Reduced acceptor (R03172, EC 1.3.8.1, 1.3.8.5, 1.3.8.7). Catalysed by butyryl-CoA dehydrogenase: ACADS; acyl-CoA dehydrogenase: ACADM; short-chain 2-methylacyl-CoA dehydrogenase: ACADSB.
Links (S)-2-Methylbutanoyl-CoA and CoA. (S)-2-Methylbutanoyl-CoA + Enzyme N6-(dihydrolipoyl)lysine <=> CoA + [Dihydrolipoyllysine-residue (2-methylpropanoyl)transferase] S-(2-methylbutanoyl)dihydrolipoyllysine (R03174, EC 2.3.1.168). Catalysed by 2-oxoisovalerate dehydrogenase E2 component (dihydrolipoyl transacylase): DBT (101120981), 105602405.
Lathosterol <=> 5alpha-Cholest-8-en-3beta-ol (R03353, EC 5.3.3.5). Catalysed by cholestenol Delta-isomerase: 101102976, EBP.
Calcidiol <=> Vitamin D3. Calcidiol + [Oxidized NADPH---hemoprotein reductase] + H2O <=> Vitamin D3 + [Reduced NADPH---hemoprotein reductase] + Oxygen (R03611, EC 1.14.14.24). Catalysed by vitamin D 25-hydroxylase: 101117786.
5-Phosphoribosylamine <=> 5'-Phosphoribosylglycinamide. ATP + 5-Phosphoribosylamine + Glycine <=> ADP + Orthophosphate + 5'-Phosphoribosylglycinamide (R04144, EC 6.3.4.13). Catalysed by phosphoribosylamine--glycine ligase / phosphoribosylglycinamide formyltransferase / phosphoribosylformylglycinamidine cyclo-ligase: GART (101121731).
5'-Phosphoribosylglycinamide <=> 5'-Phosphoribosyl-N-formylglycinamide. 10-Formyltetrahydrofolate + 5'-Phosphoribosylglycinamide <=> Tetrahydrofolate + 5'-Phosphoribosyl-N-formylglycinamide (R04325, EC 2.1.2.2). Catalysed by phosphoribosylamine--glycine ligase / phosphoribosylglycinamide formyltransferase / phosphoribosylformylglycinamidine cyclo-ligase: GART.
5'-Phosphoribosyl-N-formylglycinamide <=> 2-(Formamido)-N1-(5'-phosphoribosyl)acetamidine. ATP + 5'-Phosphoribosyl-N-formylglycinamide + L-Glutamine + H2O <=> ADP + Orthophosphate + 2-(Formamido)-N1-(5'-phosphoribosyl)acetamidine + L-Glutamate (R04463, EC 6.3.5.3). Catalysed by phosphoribosylformylglycinamidine synthase: PFAS (101122962).
2-(Formamido)-N1-(5'-phosphoribosyl)acetamidine <=> Aminoimidazole ribotide. ATP + 2-(Formamido)-N1-(5'-phosphoribosyl)acetamidine <=> ADP + Orthophosphate + Aminoimidazole ribotide (R04208, EC 6.3.3.1). Catalysed by phosphoribosylamine--glycine ligase / phosphoribosylglycinamide formyltransferase / phosphoribosylformylglycinamidine cyclo-ligase: GART.
1-(5-Phospho-D-ribosyl)-5-amino-4-imidazolecarboxylate <=> Aminoimidazole ribotide. 1-(5-Phospho-D-ribosyl)-5-amino-4-imidazolecarboxylate <=> Aminoimidazole ribotide + CO2 (R04209, EC 4.1.1.21). Catalysed by phosphoribosylaminoimidazole carboxylase / phosphoribosylaminoimidazole-succinocarboxamide synthase: 101115345, PAICS (101117419).
1-(5-Phospho-D-ribosyl)-5-amino-4-imidazolecarboxylate <=> 1-(5'-Phosphoribosyl)-5-amino-4-(N-succinocarboxamide)-imidazole. ATP + 1-(5-Phospho-D-ribosyl)-5-amino-4-imidazolecarboxylate + L-Aspartate <=> ADP + Orthophosphate + 1-(5'-Phosphoribosyl)-5-amino-4-(N-succinocarboxamide)-imidazole (R04591, EC 6.3.2.6). Catalysed by phosphoribosylaminoimidazole carboxylase / phosphoribosylaminoimidazole-succinocarboxamide synthase: 101115345, PAICS.
1-(5'-Phosphoribosyl)-5-amino-4-(N-succinocarboxamide)-imidazole <=> 1-(5'-Phosphoribosyl)-5-amino-4-imidazolecarboxamide. 1-(5'-Phosphoribosyl)-5-amino-4-(N-succinocarboxamide)-imidazole <=> Fumarate + 1-(5'-Phosphoribosyl)-5-amino-4-imidazolecarboxamide (R04559, EC 4.3.2.2). Catalysed by adenylosuccinate lyase: ADSL (101108120).
1-(5'-Phosphoribosyl)-5-amino-4-imidazolecarboxamide <=> 1-(5'-Phosphoribosyl)-5-formamido-4-imidazolecarboxamide. 10-Formyltetrahydrofolate + 1-(5'-Phosphoribosyl)-5-amino-4-imidazolecarboxamide <=> Tetrahydrofolate + 1-(5'-Phosphoribosyl)-5-formamido-4-imidazolecarboxamide (R04560, EC 2.1.2.3). Catalysed by phosphoribosylaminoimidazolecarboxamide formyltransferase / IMP cyclohydrolase: ATIC.
(2S,3S)-3-Hydroxy-2-methylbutanoyl-CoA <=> 2-Methylacetoacetyl-CoA. (2S,3S)-3-Hydroxy-2-methylbutanoyl-CoA + NAD+ <=> 2-Methylacetoacetyl-CoA + NADH + H+ (R04203, EC 1.1.1.178, 1.1.1.35). Catalysed by 3-hydroxyacyl-CoA dehydrogenase: HADH; enoyl-CoA hydratase / 3-hydroxyacyl-CoA dehydrogenase / 3,2-trans-enoyl-CoA isomerase: EHHADH; 3-hydroxyacyl-CoA dehydrogenase / 3-hydroxy-2-methylbutyryl-CoA dehydrogenase: HSD17B10 (101119880).
(2S,3S)-3-Hydroxy-2-methylbutanoyl-CoA <=> 2-Methylbut-2-enoyl-CoA. (2S,3S)-3-Hydroxy-2-methylbutanoyl-CoA <=> 2-Methylbut-2-enoyl-CoA + H2O (R04204, EC 4.2.1.17). Catalysed by enoyl-CoA hydratase: ECHS1; enoyl-CoA hydratase / 3-hydroxyacyl-CoA dehydrogenase / 3,2-trans-enoyl-CoA isomerase: EHHADH; enoyl-CoA hydratase / long-chain 3-hydroxyacyl-CoA dehydrogenase: HADHA.
Lathosterol <=> 7-Dehydrocholesterol. Lathosterol + 2 Ferrocytochrome b5 + Oxygen + 2 H+ <=> 7-Dehydrocholesterol + 2 Ferricytochrome b5 + 2 H2O (R07215, EC 1.14.19.20). Catalysed by Delta7-sterol 5-desaturase: 101109313, SC5D.
1,7-Dimethylxanthine <=> Caffeine. Caffeine + NADPH + Oxygen + H+ <=> 1,7-Dimethylxanthine + NADP+ + Formaldehyde + H2O (R07939, EC 1.14.14.1). Catalysed by cytochrome P450 family 1 subfamily A2: 101109214.
1,7-Dimethylxanthine <=> 5-Acetylamino-6-formylamino-3-methyluracil (R07940, EC 2.3.1.5). Catalysed by arylamine N-acetyltransferase: NAT1 (101120889).
1,7-Dimethylxanthine <=> 1,7-Dimethyluric acid. 1,7-Dimethylxanthine + Oxygen + H2O <=> 1,7-Dimethyluric acid + Hydrogen peroxide (R07977, EC 1.17.3.2). Catalysed by xanthine dehydrogenase/oxidase: XDH (780499).
alpha-D-Glucose <=> alpha-D-Glucose 6-phosphate. alpha-D-Glucose + ADP <=> alpha-D-Glucose 6-phosphate + AMP (R09085, EC 2.7.1.147). Catalysed by ADP-dependent glucokinase: ADPGK.
Very-long-chain (3R)-3-hydroxyacyl-CoA <=> Very-long-chain 3-oxoacyl-CoA. Very-long-chain (3R)-3-hydroxyacyl-CoA + NADP+ <=> Very-long-chain 3-oxoacyl-CoA + NADPH + H+ (R10826, EC 1.1.1.330). Catalysed by 17beta-estradiol 17-dehydrogenase / very-long-chain 3-oxoacyl-CoA reductase: HSD17B12 (101110086), 101112590.
Very-long-chain (3R)-3-hydroxyacyl-CoA <=> Very-long-chain trans-2,3-dehydroacyl-CoA. Very-long-chain (3R)-3-hydroxyacyl-CoA <=> Very-long-chain trans-2,3-dehydroacyl-CoA + H2O (R10827, EC 4.2.1.134). Catalysed by very-long-chain (3R)-3-hydroxyacyl-CoA dehydratase: HACD4 (101102210), HACD2 (101120135), HACD3 (101120835), HACD1 (443484).
Very-long-chain trans-2,3-dehydroacyl-CoA <=> Very-long-chain acyl-CoA. Very-long-chain acyl-CoA + NADP+ <=> Very-long-chain trans-2,3-dehydroacyl-CoA + NADPH + H+ (R10828, EC 1.3.1.93). Catalysed by very-long-chain enoyl-CoA reductase: TECR (101117331).
UDP-glucose <=> D-Glucose 1-phosphate. UDP-glucose + H2O <=> UMP + D-Glucose 1-phosphate (R00287, EC 3.6.1.9). Catalysed by ectonucleotide pyrophosphatase/phosphodiesterase family member 1/3: ENPP3 (101122795), ENPP1 (101123048).
UDP-glucose <=> D-Glucose 1-phosphate. UTP + D-Glucose 1-phosphate <=> Diphosphate + UDP-glucose (R00289, EC 2.7.7.9). Catalysed by UTP--glucose-1-phosphate uridylyltransferase: UGP2 (101115777).
UDP-glucose <=> Amylose. UDP-glucose + Amylose <=> UDP + Amylose (R00292, EC 2.4.1.11). Catalysed by glycogen synthase: GYS1 (101108772), GYS2 (101118685); glycogenin: GYG1 (101103289), 101115765.
D-Fructose <=> D-Fructose 6-phosphate. ATP + D-Fructose <=> ADP + D-Fructose 6-phosphate (R00760, EC 2.7.1.1). Catalysed by hexokinase: HK1, HK2, HKDC1, HK3.
Sucrose <=> D-Fructose. Sucrose + H2O <=> D-Fructose + D-Glucose (R00801, EC 3.2.1.10, 3.2.1.20, 3.2.1.48). Catalysed by sucrase-isomaltase: SI (101102774); maltase-glucoamylase: MGAM (101113407), 101113672; lysosomal alpha-glucosidase: GAA (101121692); neutral alpha-glucosidase C: GANC (101117423).
(S)-3-Methyl-2-oxopentanoic acid + Enzyme N6-(lipoyl)lysine <=> [Dihydrolipoyllysine-residue (2-methylpropanoyl)transferase] S-(2-methylbutanoyl)dihydrolipoyllysine + CO2 (R04225, EC 1.2.4.4). Catalysed by 2-oxoisovalerate dehydrogenase E1 component subunit alpha: BCKDHA (100145857); 2-oxoisovalerate dehydrogenase E1 component subunit beta: BCKDHB (101113939).
Episterol + 2 Ferrocytochrome b5 + Oxygen + 2 H+ <=> 5,7,24(28)-Ergostatrienol + 2 Ferricytochrome b5 + 2 H2O (R07505). Catalysed by Delta7-sterol 5-desaturase: 101109313, SC5D.
Enzyme N6-(dihydrolipoyl)lysine + NAD+ <=> Enzyme N6-(lipoyl)lysine + NADH + H+ (R07618, EC 1.8.1.4). Catalysed by dihydrolipoyl dehydrogenase: DLD.

## Other genes on the map
PDHX (101105774): dihydrolipoamide dehydrogenase-binding protein of pyruvate dehydrogenase complex [K13997]
BPNT2 (101109546): Golgi-resident adenosine 3',5'-bisphosphate 3'-phosphatase [K15759; EC 3.1.3.7]

## Modules complete in this genome
C10-C20 isoprenoid biosynthesis, non-plant eukaryotes (M00367)
C5 isoprenoid biosynthesis, mevalonate pathway (M00095)
Heme biosynthesis, animals and fungi, glycine => heme (M00868)
